Path2Models BMID000000142593: Vitamin B6 metabolism
Organism: Brucella melitensis NI
15 reactions and 6 genes.
The model assigns no subsystems; reactions are grouped by the KEGG pathway of their KEGG reaction, so a group may be only a fragment of its pathway. Arrows are two-way because the pipeline did not curate directions.

1. Pyridoxamine-5'-phosphate:oxygen oxidoreductase (deaminating), EC 1.4.3.5
   H2O + pyridoxamine 5'-phosphate(1-) + dioxygen ⇌ NH4(+) + pyridoxal 5'-phosphate + hydrogen peroxide  (intracellular)
   Genes: BMNI_I0431

2. Pyridoxamine:oxygen oxidoreductase (deaminating), EC 1.4.3.5
   H2O + dioxygen + pyridoxaminium(1+) ⇌ NH4(+) + hydrogen peroxide + pyridoxal  (intracellular)
   Genes: BMNI_I0431

3. ATP:pyridoxal 5'-phosphotransferase, EC 2.7.1.35
   H(+) + pyridoxal 5'-phosphate + ADP ⇌ ATP + pyridoxal  (intracellular)
   Genes: BMNI_I1750

4. Pyridoxine:oxygen oxidoreductase (deaminating), EC 1.1.3.12, 1.4.3.5
   dioxygen + pyridoxine ⇌ hydrogen peroxide + pyridoxal  (intracellular)
   Genes: BMNI_I0431

5. Pyridoxine:NADP+ 4-oxidoreductase, EC 1.1.1.65
   H(+) + pyridoxal + NADPH ⇌ pyridoxine + NADP(+)  (intracellular)
   Genes: BMNI_I0431

6. ATP:pyridoxine 5'-phosphotransferase, EC 2.7.1.-, 2.7.1.35
   H(+) + pyridoxine 5'-phosphate(2-) + ADP ⇌ ATP + pyridoxine  (intracellular)
   Genes: BMNI_I1750

7. pyridoxine-5'-phosphate phosphohydrolase, EC 3.1.3.74
   H2O + pyridoxine 5'-phosphate(2-) ⇌ pyridoxine + phosphate  (intracellular)
   Genes: BMNI_I1750

8. pyridoxal-5'-phosphate phosphohydrolase, EC 3.1.3.74
   pyridoxal + phosphate ⇌ pyridoxal 5'-phosphate + H2O  (intracellular)
   Genes: BMNI_I1750

9. Pyridoxine 5-phosphate:oxygen oxidoreductase, EC 1.4.3.5
   dioxygen + pyridoxine 5'-phosphate(2-) ⇌ pyridoxal 5'-phosphate + hydrogen peroxide  (intracellular)
   Genes: BMNI_I0431

10. ATP:pyridoxal 5'-phosphotransferase, EC 2.7.1.35
   H(+) + pyridoxamine 5'-phosphate(1-) + ADP ⇌ ATP + pyridoxaminium(1+)  (intracellular)
   Genes: BMNI_I1750

11. pyridoxamine-5'-phosphate phosphohydrolase, EC 3.1.3.74
   H2O + pyridoxamine 5'-phosphate(1-) ⇌ pyridoxaminium(1+) + phosphate  (intracellular)
   Genes: BMNI_I1750

12. NAD-dependent threonine 4-phosphate dehydrogenase, EC 1.1.1.262
   2 H(+) + NADH(2-) + (2S)-2-amino-3-oxo-4-(phosphonatooxy)butanoate ⇌ 4-(phosphonooxy)-L-threonine + NAD(+)  (intracellular)
   Genes: BMNI_I0680

13. O-Phospho-4-hydroxy-L-threonine phospho-lyase (adding water), EC 4.2.3.1
   H2O + 4-(phosphonooxy)-L-threonine ⇌ 4-hydroxy-L-threonine + phosphate  (intracellular)
   Genes: BMNI_I0496

14. O-Phospho-4-hydroxy-L-threonine:2-oxoglutarate aminotransferase, EC 2.6.1.52
   2-oxoglutarate + 4-(phosphonooxy)-L-threonine ⇌ (R)-3-hydroxy-2-oxo-4-(phosphonatoooxy)butanoate + L-glutamate  (intracellular)
   Genes: BMNI_I1622

15. pyridoxine 5'-phosphate synthase, EC 2.6.99.2
   H(+) + 2 H2O + pyridoxine 5'-phosphate(2-) + phosphate ⇌ 3-ammonio-2-oxopropyl phosphate(1-) + 1-deoxy-D-xylulose 5-phosphate(2-)  (intracellular)
   Genes: BMNI_I1339